Amino Acid Metabolism in an organism or community that the file does not name
Subsystem of GCF_964250425.1 (pascalaldo/bigg_models_data), a genome-scale metabolic model of an organism or community that the file does not name. It holds 28 reactions and 6 genes.
The model file names no subsystems; reactions are grouped by the subsystem or pathway that their identifiers have in BiGG, VMH, KEGG or MetaCyc, so a group may be only a fragment of its pathway.

1. Aminopeptidase (AMPEP1)
   Gly asn L + H2O <-> L-Asparagine + Glycine  (cytosol)
   Genes: CLOINNGCF_964250425_19235

2. Aminopeptidase (AMPEP10)
   Gly asp L + H2O <-> L-Aspartate + Glycine  (cytosol)
   Genes: CLOINNGCF_964250425_19235

3. Aminopeptidase (AMPEP13)
   Ala L asp L + H2O <-> L-Alanine + L-Aspartate  (cytosol)
   Genes: CLOINNGCF_964250425_19235

4. L-alanine dehydrogenase (ALAD_L), EC 1.4.1.1
   L-Alanine + H2O + Nicotinamide adenine dinucleotide -> H+ + Nicotinamide adenine dinucleotide - reduced + Ammonium + Pyruvate  (cytosol)
   Genes: CLOINNGCF_964250425_09710
   Rhea 18405, 18406; KEGG R00396; MetaNetX MNXR95687

5. Aminopeptidase (AMPEP12)
   Ala-Gln + H2O <-> L-Alanine + L-Glutamine  (cytosol)
   Genes: CLOINNGCF_964250425_19235

6. Aminopeptidase (AMPEP14)
   H2O + H+ + Met L ala L C8H16N2O3S <-> L-Alanine + L-Methionine  (cytosol)
   Genes: CLOINNGCF_964250425_19235

7. Aminopeptidase (AMPEP2)
   Ala-L-Thr-L + H2O <-> L-Alanine + L-Threonine  (cytosol)
   Genes: CLOINNGCF_964250425_19235

8. Aminopeptidase (AMPEP4)
   L-alanylglycine + H2O <-> L-Alanine + Glycine  (cytosol)
   Genes: CLOINNGCF_964250425_19235

9. Aminopeptidase (AMPEP5)
   Ala L glu L + H2O <-> L-Alanine + L-Glutamate  (cytosol)
   Genes: CLOINNGCF_964250425_19235

10. Aminopeptidase (AMPEP6)
   Ala-Leu + H2O <-> L-Alanine + L-Leucine  (cytosol)
   Genes: CLOINNGCF_964250425_19235

11. Aminopeptidase (AMPEP7)
   Ala-His + H2O <-> L-Alanine + L-Histidine  (cytosol)
   Genes: CLOINNGCF_964250425_19235

12. Gly-Leu aminopeptidase (GLYLEUAP)
   Gly-Leu + H2O <-> Glycine + L-Leucine + H+  (cytosol)
   Genes: CLOINNGCF_964250425_19235

13. Aminopeptidase (AMPEP3)
   Gly-Gln + H2O <-> L-Glutamine + Glycine  (cytosol)
   Genes: CLOINNGCF_964250425_19235

14. Carbamoyl-phosphate synthase (glutamine-hydrolysing) (CBPS_1)
   2 ATP + L-Glutamine + H2O + Bicarbonate -> 2 ADP + Carbamoyl phosphate + L-Glutamate + 2 H+ + Phosphate  (cytosol)
   Genes: CLOINNGCF_964250425_11305 and CLOINNGCF_964250425_11310

15. Aminopeptidase (AMPEP8)
   Gly glu L + H2O <-> L-Glutamate + Glycine  (cytosol)
   Genes: CLOINNGCF_964250425_19235

16. Ornithine transacetylase (ORNTAC), EC 2.3.1.35
   N2-Acetyl-L-ornithine + L-Glutamate <-> N-Acetyl-L-glutamate + Ornithine  (cytosol)
   Genes: CLOINNGCF_964250425_21265
   Rhea 15349, 15350; KEGG R02282; MetaNetX MNXR102221

17. Aminopeptidase (AMPEP9)
   Gly-Met + H2O <-> Glycine + L-Methionine  (cytosol)
   Genes: CLOINNGCF_964250425_19235

18. Gly-Cys aminopeptidase (GLYCYSAP)
   Gly-Cys + H2O <-> L-Cysteine + Glycine + H+  (cytosol)
   Genes: CLOINNGCF_964250425_19235

19. Gly-Phe aminopeptidase (GLYPHEAP)
   Gly-Phe + H2O <-> Glycine + L-Phenylalanine + H+  (cytosol)
   Genes: CLOINNGCF_964250425_19235

20. Gly-Try aminopeptidase (GLYTYRAP)
   Gly-Tyr + H2O <-> Glycine + L-Tyrosine + H+  (cytosol)
   Genes: CLOINNGCF_964250425_19235

21. Pyridoxal-5-phosphate synthase (PLPS)
   Glyceraldehyde 3-phosphate + L-Glutamine + Alpha-D-Ribose 5-phosphate -> L-Glutamate + 3 H2O + H+ + Phosphate + Pyridoxal 5'-phosphate  (cytosol)
   MetaNetX MNXR103011

22. Phospho-threonine phosphatase (PTHRP)
   H2O + L-Threonine O-3-phosphate <-> Phosphate + L-Threonine  (cytosol)
   Genes: CLOINNGCF_964250425_10130

23. Aminopeptidase (AMPEP11)
   Gly pro L C7H12N2O3 + H2O -> Glycine + H+ + L-Proline  (cytosol)
   Genes: CLOINNGCF_964250425_19235

24. Aminopeptidase (AMPEP15)
   H2O + Proline-histidine-glutamine tripeptide -> L-Glutamate + L-Histidine + L-Proline  (cytosol)
   Genes: CLOINNGCF_964250425_19235

25. Aminopeptidase (AMPEP16)
   H2O + Lysine-glutamine-glycine tripeptide -> L-Glutamate + Glycine + L-Lysine  (cytosol)
   Genes: CLOINNGCF_964250425_19235

26. Aminopeptidase (AMPEP17)
   Glycine-glycine-glutamine tripeptide + H2O -> L-Glutamine + 2 Glycine  (cytosol)
   Genes: CLOINNGCF_964250425_19235

27. Aminopeptidase (AMPEP18)
   H2O + Serine-glutamine-glycine tripeptide -> L-Glutamate + Glycine + L-Serine  (cytosol)
   Genes: CLOINNGCF_964250425_19235

28. Shikimate kinase (SHKK_1)
   ATP + Shikimate -> ADP + Shikimate 5-phosphate + H+  (cytosol)

Genes: CLOINNGCF_964250425_09710, CLOINNGCF_964250425_19235, CLOINNGCF_964250425_11305, CLOINNGCF_964250425_11310, CLOINNGCF_964250425_21265, CLOINNGCF_964250425_10130